A KEGG organism pathway
Organism: Thalassobaculum sp. OXR-137 (Prokaryotes > Bacteria > Alphaproteobacteria > Thalassobaculum)
Projected from a reference pathway through KEGG orthologs, so not all of it need apply to this organism.

Reaction sequence 1
Step 1: Sulfate => Adenylyl sulfate. ATP + Sulfate <=> Diphosphate + Adenylyl sulfate (R00529, EC 2.7.7.4). Catalysed by bifunctional enzyme CysN/CysC: cysC (T8K17_16700); sulfate adenylyltransferase subunit 2: cysD (T8K17_16705).
Step 2: Adenylyl sulfate => 3'-Phosphoadenylyl sulfate. ATP + Adenylyl sulfate <=> ADP + 3'-Phosphoadenylyl sulfate (R00509, EC 2.7.1.25). Catalysed by bifunctional enzyme CysN/CysC: cysC.
Step 3: 3'-Phosphoadenylyl sulfate => Sulfite. Thioredoxin + 3'-Phosphoadenylyl sulfate <=> Thioredoxin disulfide + Sulfite + Adenosine 3',5'-bisphosphate (R02021, EC 1.8.4.8). Catalysed by phosphoadenosine phosphosulfate reductase: T8K17_03200.
Step 4: Sulfite => Hydrogen sulfide. Hydrogen sulfide + 3 NADP+ + 3 H2O <=> Sulfite + 3 NADPH + 3 H+ (R00858, EC 1.8.1.2). Catalysed by sulfite reductase (NADPH) flavoprotein alpha-component: T8K17_04070; sulfite reductase (NADPH) hemoprotein beta-component: T8K17_07520.

Further reactions
  Hydrogen sulfide => L-Cysteine. O-Acetyl-L-serine + Hydrogen sulfide <=> L-Cysteine + Acetate (R00897, EC 2.5.1.47). Catalysed by cysteine synthase: T8K17_17765.
  Links S,S-Dimethyl-beta-propiothetin and Acrylic acid + Dimethyl sulfide. S,S-Dimethyl-beta-propiothetin <=> Dimethyl sulfide + Acrylic acid (R02574, EC 4.4.1.3). Catalysed by dimethylpropiothetin dethiomethylase: T8K17_01460.

The pathway described above: Sulfur cycle - Thalassobaculum sp. OXR-137
KEGG pathway thar01320
Class: Pathway map

Sulfur is one of the six most common chemical elements CHNOPS that constitute living organisms. This map shows a biogeochemical cycle of sulfur compounds and how different microorganisms are responsible for chemical transformations under different environments including atmospheric, hydrospheric and lithospheric environments. Details of chemical reactions and responsible enzymes are shown in map00920 for Sulfur metabolism. Here chemical transformations are represented by KEGG modules, including sulfur reduction from elemental sulfur to hydrogen sulfide by sulfur-reducing bacteria and archaea, sulfide oxidation from hydrogen sulfide to elemental sulfur by sulfur-oxidizing phototrophs, sulfur oxidataion from thiosulfate to sulfate by sulfur-oxidizing chemotrophs, dissimilatory sulfate reduction by sulfate-reducing bacteria and archaea, and assimilatory sulfate reduction by both prokaryotes and eukaryotes excluding animals.

Modules complete in this genome
  Cysteine biosynthesis, serine => cysteine (M00021)
  Assimilatory sulfate reduction, sulfate => H2S (M00176)
